One subsystem of NP_bin_15_pep (JianfengLiu1/Biohydrogen_GEMs_iMeta), a genome-scale metabolic model of an organism or community that the file does not name: 4 reactions and 1 gene.
The model file names no subsystems; reactions are grouped by the subsystem or pathway that their identifiers have in BiGG, VMH, KEGG or MetaCyc, so a group may be only a fragment of its pathway.

reaction | equation | compartment | EC | gene rule | PMID
5,10-methylenetetrahydrofolate reductase (FADH2) | Flavin adenine dinucleotide reduced + H+ + 5,10-Methylenetetrahydrofolate -> 5-Methyltetrahydrofolate + Flavin adenine dinucleotide oxidized | cytosol | 1.7.99.5 | NP_bin_15_GM001381 | -
Phosphopantothenate-cysteine ligase | D-4'-Phosphopantothenate + CTP + L-Cysteine -> N-((R)-4-Phosphopantothenoyl)-L-cysteine + CDP + H+ + Phosphate | cytosol | 6.3.2.5 | - | -
5-hydroxybenzimidazole synthase | 5-amino-1-(5-phospho-D-ribosyl)imidazole -> 5-hydroxybenzimidazole + Formate + Ammonium + Phosphate | cytosol | - | - | -
5-hydroxybenzimidazole methyltransferase | 5-hydroxybenzimidazole + 2 S-Adenosyl-L-methionine + Nicotinamide adenine dinucleotide phosphate - reduced -> 5,6-Dimethylbenzimidazole + 2 S-Adenosyl-L-homocysteine + H2O + H+ + Nicotinamide adenine dinucleotide phosphate | cytosol | - | - | -

Subsystem: Vitamins and Cofactor Biosynthesis